Metabolic pathways - Latimeria chalumnae (coelacanth) (part 12 of 13)
KEGG pathway lcm01100
Organism: Latimeria chalumnae (coelacanth) (Eukaryotes > Animals > Fishes > Coelacanthiformes)
Derived from the reference map by orthology, which does not show that the pathway is active here.

[Further reactions]
  5alpha-Pregnane-3,20-dione <=> Progesterone. 5alpha-Pregnane-3,20-dione + NADP+ <=> Progesterone + NADPH + H+ (R02208, EC 1.3.1.22). Catalysed by 3-oxo-5-alpha-steroid 4-dehydrogenase 1: SRD5A1; 3-oxo-5-alpha-steroid 4-dehydrogenase 2: SRD5A2A; 3-oxo-5-alpha-steroid 4-dehydrogenase 3 / polyprenol reductase: SRD5A3.
  Prostaglandin H2 <=> Prostaglandin G2. Prostaglandin H2 + Acceptor + H2O <=> Prostaglandin G2 + Reduced acceptor (R00073, EC 1.14.99.1). Catalysed by prostaglandin-endoperoxide synthase 1: PTGS1 (102361862); prostaglandin-endoperoxide synthase 2: PTGS2 (102352257).
  Prostaglandin G2 <=> Arachidonate. Arachidonate + 2 Oxygen <=> Prostaglandin G2 (R01590, EC 1.14.99.1). Catalysed by prostaglandin-endoperoxide synthase 1: PTGS1; prostaglandin-endoperoxide synthase 2: PTGS2.
  Arachidonate <=> Phosphatidylcholine. Phosphatidylcholine + H2O <=> 1-Acyl-sn-glycero-3-phosphocholine + Arachidonate (R01317, EC 3.1.1.4). Catalysed by secretory phospholipase A2: PLA2G1B, PROCA1, PLA2G12A, PLA2G3, PLA2G10, PLA2G12B, 106703488, 106705077; phospholipase B1, membrane-associated: PLB1, 106702515; cytosolic phospholipase A2: 102351206, PLA2G4A, PLA2G4F, 102360293.
  12(S)-HPETE <=> Hepoxilin A3 (R07039, EC 5.4.4.7). Catalysed by hydroperoxy icosatetraenoate dehydratase/isomerase: 102352103.
  12(S)-HPETE <=> Hepoxilin B3 (R07040, EC 5.4.4.7). Catalysed by hydroperoxy icosatetraenoate dehydratase/isomerase: 102352103.
  Prostaglandin H2 <=> Prostaglandin I2 (R02267, EC 5.3.99.4). Catalysed by prostacyclin synthase: PTGIS (102358660).
  Prostaglandin D2 <=> Prostaglandin H2. Prostaglandin H2 <=> Prostaglandin D2 (R02266, EC 5.3.99.2). Catalysed by prostaglandin-H2 D-isomerase: 102359406; prostaglandin-H2 D-isomerase / glutathione transferase: HPGDS.
  Thromboxane A2 <=> Prostaglandin H2. Prostaglandin H2 <=> Thromboxane A2 (R02268, EC 5.3.99.5). Catalysed by thromboxane-A synthase: TBXAS1 (102350410).
  Nicotinamide-beta-riboside <=> Nicotinamide D-ribonucleotide. Nicotinamide D-ribonucleotide + H2O <=> Nicotinamide-beta-riboside + Orthophosphate (R02323, EC 3.1.3.5). Catalysed by 5'-nucleotidase: NT5M; 5'-nucleotidase: NT5E.
  Nicotinamide D-ribonucleotide <=> NAD+. NAD+ + H2O <=> AMP + Nicotinamide D-ribonucleotide (R00103, EC 3.6.1.22, 3.6.1.9). Catalysed by ectonucleotide pyrophosphatase/phosphodiesterase family member 1/3: ENPP3, ENPP1; NAD+ diphosphatase: NUDT12, NUDT13.
  Nicotinamide D-ribonucleotide <=> NAD+. ATP + Nicotinamide D-ribonucleotide <=> Diphosphate + NAD+ (R00137, EC 2.7.7.1, 2.7.7.18). Catalysed by nicotinamide mononucleotide adenylyltransferase: NMNAT1, NMNAT2, NMNAT3.
  Nicotinamide D-ribonucleotide <=> Nicotinamide. Nicotinamide D-ribonucleotide + Diphosphate <=> Nicotinamide + 5-Phospho-alpha-D-ribose 1-diphosphate (R01271, EC 2.4.2.12). Catalysed by nicotinamide phosphoribosyltransferase: NAMPT1 (102352973).
  Nicotinamide-beta-riboside <=> Nicotinamide D-ribonucleotide. ATP + Nicotinamide-beta-riboside <=> ADP + Nicotinamide D-ribonucleotide (R02324, EC 2.7.1.22). Catalysed by nicotinamide/nicotinate riboside kinase: NMRK1, MIBP2, NMRK2.
  Bilirubin <=> Bilirubin beta-diglucuronide. 2 UDP-glucuronate + Bilirubin <=> 2 UDP + Bilirubin beta-diglucuronide (R02389, EC 2.4.1.17). Catalysed by glucuronosyltransferase: 102346260, 102355099, 102355362, UGT1A1.
  Bilirubin <=> Biliverdin. Bilirubin + NAD+ <=> Biliverdin + NADH + H+ (R02391, EC 1.3.1.24). Catalysed by biliverdin reductase / flavin reductase: BLVRB (102358034).
  Bilirubin <=> Biliverdin. Bilirubin + NADP+ <=> Biliverdin + NADPH + H+ (R02393, EC 1.3.1.24). Catalysed by biliverdin reductase / flavin reductase: BLVRB.
  Deoxycytidine <=> Deoxyuridine. Deoxycytidine + H2O <=> Deoxyuridine + Ammonia (R02485, EC 3.5.4.5). Catalysed by cytidine deaminase: CDAA.
  Deoxyuridine <=> dUMP. ATP + Deoxyuridine <=> ADP + dUMP (R02099, EC 2.7.1.21). Catalysed by thymidine kinase: TK2, TK1.
  Deoxyuridine <=> dUMP. dUMP + H2O <=> Deoxyuridine + Orthophosphate (R02102, EC 3.1.3.5, 3.1.3.89). Catalysed by 5'-nucleotidase: NT5M; 5'-deoxynucleotidase: HDDC2; 5'-nucleotidase: NT5E.
  Deoxyuridine <=> Uracil. Deoxyuridine + Orthophosphate <=> Uracil + 2-Deoxy-D-ribose 1-phosphate (R02484, EC 2.4.2.3, 2.4.2.4). Catalysed by uridine phosphorylase: UPP2, UPP1; thymidine phosphorylase: TYMP.
  (R)-Lactaldehyde <=> Methylglyoxal. (R)-Lactaldehyde + NAD+ <=> Methylglyoxal + NADH + H+ (R02527, EC 1.1.1.79). Catalysed by glyoxylate/hydroxypyruvate reductase: 102347981, 102348917, 102349186.
  (R)-S-Lactoylglutathione <=> Methylglyoxal. (R)-S-Lactoylglutathione <=> Glutathione + Methylglyoxal (R02530, EC 4.4.1.5). Catalysed by lactoylglutathione lyase: GLO1 (102367254).
  Prostaglandin F2alpha <=> Prostaglandin E2. Prostaglandin F2alpha + NADP+ <=> Prostaglandin E2 + NADPH + H+ (R02581, EC 1.1.1.184, 1.1.1.189). Catalysed by carbonyl reductase 1: CBR1L, CBR1.
  Prostaglandin E2 <=> Prostaglandin H2. Prostaglandin H2 <=> Prostaglandin E2 (R02265, EC 5.3.99.3). Catalysed by microsomal prostaglandin-E synthase 2: PTGESL (102366765); microsomal prostaglandin-E synthase 1: PTGES (102356991), 102357912; cytosolic prostaglandin-E synthase: PTGES3 (102355698), PTGES3L (102366897).
  N-Trimethyl-2-aminoethylphosphonate <=> CMP-N-trimethyl-2-aminoethylphosphonate. CTP + N-Trimethyl-2-aminoethylphosphonate <=> Diphosphate + CMP-N-trimethyl-2-aminoethylphosphonate (R02590, EC 2.7.7.15). Catalysed by choline-phosphate cytidylyltransferase: PCYT1BA, PCYT1AA.
  CMP-N-trimethyl-2-aminoethylphosphonate <=> Diacylglyceryl-N-trimethyl-2-aminoethylphosphonate. CMP-N-trimethyl-2-aminoethylphosphonate + 1,2-Diacyl-sn-glycerol <=> CMP + Diacylglyceryl-N-trimethyl-2-aminoethylphosphonate (R04922, EC 2.7.8.2). Catalysed by diacylglycerol cholinephosphotransferase: CHPT1; choline/ethanolamine phosphotransferase: CEPT1B.
  beta-D-Fructose 2,6-bisphosphate <=> beta-D-Fructose 6-phosphate. beta-D-Fructose 2,6-bisphosphate + H2O <=> beta-D-Fructose 6-phosphate + Orthophosphate (R02731, EC 3.1.3.46). Catalysed by 6-phosphofructo-2-kinase / fructose-2,6-biphosphatase 3: PFKFB3 (102348491); fructose-2,6-bisphosphatase: TIGAR (102356261).
  beta-D-Fructose 6-phosphate <=> alpha-D-Glucose 6-phosphate. alpha-D-Glucose 6-phosphate <=> beta-D-Fructose 6-phosphate (R02740, EC 5.3.1.9). Catalysed by glucose-6-phosphate isomerase: GPIB.
  2-Deoxy-D-ribose 1-phosphate <=> 2-Deoxy-D-ribose 5-phosphate (R02749, EC 5.4.2.7). Catalysed by phosphoglucomutase / phosphopentomutase: PGM2.
  2-Deoxy-D-ribose 5-phosphate <=> D-Glyceraldehyde 3-phosphate. 2-Deoxy-D-ribose 5-phosphate <=> D-Glyceraldehyde 3-phosphate + Acetaldehyde (R01066, EC 4.1.2.4). Catalysed by deoxyribose-phosphate aldolase: DERA (102348272).
  2-Deoxy-D-ribose 5-phosphate <=> Deoxyribose. 2-Deoxy-D-ribose 5-phosphate + ADP <=> Deoxyribose + ATP (R02750, EC 2.7.1.15). Catalysed by ribokinase: RBKS.
  3-Oxoacyl-[acyl-carrier protein] <=> (3R)-3-Hydroxyacyl-[acyl-carrier protein]. (3R)-3-Hydroxyacyl-[acyl-carrier protein] + NADP+ <=> 3-Oxoacyl-[acyl-carrier protein] + NADPH + H+ (R02767, EC 1.1.1.-). Catalysed by carbonyl reductase 4 / 3-oxoacyl-[acyl-carrier protein] reductase beta subunit: CBR4.
  XTP <=> Xanthosine 5'-phosphate. XTP + H2O <=> Xanthosine 5'-phosphate + Diphosphate (R02720, EC 3.6.1.66). Catalysed by XTP/dITP diphosphohydrolase: ITPA.
  21-Deoxycortisol <=> Cortisol. 21-Deoxycortisol + [Reduced NADPH---hemoprotein reductase] + Oxygen <=> Cortisol + [Oxidized NADPH---hemoprotein reductase] + H2O (R02838, EC 1.14.14.16). Catalysed by steroid 21-monooxygenase: CYP21A2.
  5-Hydroxyindoleacetaldehyde <=> Serotonin. Serotonin + H2O + Oxygen <=> 5-Hydroxyindoleacetaldehyde + Ammonia + Hydrogen peroxide (R02908, EC 1.4.3.4). Catalysed by monoamine oxidase: 102349352, MAOA, 102352327, SI:CH211-127I16.2.
  Pantetheine <=> Pantetheine 4'-phosphate. ATP + Pantetheine <=> ADP + Pantetheine 4'-phosphate (R02971, EC 2.7.1.33). Catalysed by type II pantothenate kinase: PANK3, PANK2, PANK1B.
  Leukotriene B4 <=> Leukotriene A4. Leukotriene A4 + H2O <=> Leukotriene B4 (R03057, EC 3.3.2.6). Catalysed by leukotriene-A4 hydrolase: LTA4H (102366086).
  Leukotriene A4 <=> 5(S)-HPETE. 5(S)-HPETE <=> Leukotriene A4 + H2O (R03058, EC 1.13.11.34). Catalysed by arachidonate 5-lipoxygenase: ALOX5A (102353934).
  5(S)-HPETE <=> Arachidonate. Arachidonate + Oxygen <=> 5(S)-HPETE (R01595, EC 1.13.11.34). Catalysed by arachidonate 5-lipoxygenase: ALOX5A.
  5(S)-HPETE <=> 5(S)-HETE. 2 Glutathione + 5(S)-HPETE <=> Glutathione disulfide + 5(S)-HETE + H2O (R07034, EC 1.11.1.12). Catalysed by phospholipid-hydroperoxide glutathione peroxidase: 102346539, 102365140.
  Leukotriene C4 <=> Leukotriene A4. Leukotriene A4 + Glutathione <=> Leukotriene C4 (R03059, EC 4.4.1.20). Catalysed by leukotriene-C4 synthase: LTC4S (102356667), 102366002.
  3-Mercaptolactate <=> Mercaptopyruvate. 3-Mercaptolactate + NAD+ <=> Mercaptopyruvate + NADH + H+ (R03104, EC 1.1.1.27). Catalysed by L-lactate dehydrogenase: LDHA, LDHB, 102363309.
  N-Formyl-L-aspartate <=> L-Aspartate. N-Formyl-L-aspartate + H2O <=> Formate + L-Aspartate (R00526, EC 3.5.1.15). Catalysed by aspartoacylase: ASPA.
  4-Trimethylammoniobutanal <=> 4-Trimethylammoniobutanoate. 4-Trimethylammoniobutanal + NAD+ + H2O <=> 4-Trimethylammoniobutanoate + NADH + H+ (R03283, EC 1.2.1.3, 1.2.1.47). Catalysed by aldehyde dehydrogenase (NAD+): ALDH3A2B, ALDH1B1, ALDH16A1, ALDH2; aldehyde dehydrogenase family 9 member A1: ALDH9A1A.1; aldehyde dehydrogenase family 7 member A1: ALDH7A1.
  4-Trimethylammoniobutanoate <=> Carnitine. 4-Trimethylammoniobutanoate + 2-Oxoglutarate + Oxygen <=> Carnitine + Succinate + CO2 (R02397, EC 1.14.11.1). Catalysed by gamma-butyrobetaine dioxygenase: BBOX1 (102355837).
  Pseudouridine <=> Pseudouridine 5'-phosphate. ATP + Pseudouridine <=> ADP + Pseudouridine 5'-phosphate (R03315, EC 2.7.1.83). Catalysed by pseudouridylate synthase / pseudouridine kinase: ZGC:136858.
  D-myo-Inositol 1,3-bisphosphate <=> Inositol 1-phosphate. D-myo-Inositol 1,3-bisphosphate + H2O <=> Inositol 1-phosphate + Orthophosphate (R03330, EC 3.1.3.64). Catalysed by myotubularin: MTM1.
  Protein lysine <=> Procollagen 5-hydroxy-L-lysine. Protein lysine + 2-Oxoglutarate + Oxygen <=> Procollagen 5-hydroxy-L-lysine + Succinate + CO2 (R03376, EC 1.14.11.4). Catalysed by procollagen-lysine,2-oxoglutarate 5-dioxygenase 1: PLOD1A (102357354); procollagen-lysine,2-oxoglutarate 5-dioxygenase 2: PLOD2 (102364901); lysyl hydroxylase/galactosyltransferase/glucosyltransferase: PLOD3 (102347396).
  Procollagen 5-hydroxy-L-lysine <=> 5-(D-Galactosyloxy)-L-lysine-procollagen. UDP-alpha-D-galactose + Procollagen 5-hydroxy-L-lysine <=> UDP + 5-(D-Galactosyloxy)-L-lysine-procollagen (R03380, EC 2.4.1.50). Catalysed by collagen beta-1,O-galactosyltransferase: CERCAM (102352198), COLGALT2 (102356750), COLGALT1 (102363063); lysyl hydroxylase/galactosyltransferase/glucosyltransferase: PLOD3.
  L-Hydroxylysine <=> 5-Phosphooxy-L-lysine. GTP + L-Hydroxylysine <=> GDP + 5-Phosphooxy-L-lysine (R03378, EC 2.7.1.81). Catalysed by hydroxylysine kinase: HYKK (102345395).
  5-Phosphooxy-L-lysine <=> L-2-Aminoadipate 6-semialdehyde. 5-Phosphooxy-L-lysine + H2O <=> L-2-Aminoadipate 6-semialdehyde + Ammonia + Orthophosphate (R10270, EC 4.2.3.134). Catalysed by 5-phosphonooxy-L-lysine phospho-lyase: PHYKPL (102347768).
  1-(1-Alkenyl)-sn-glycero-3-phosphoethanolamine <=> sn-Glycero-3-phosphoethanolamine. 1-(1-Alkenyl)-sn-glycero-3-phosphoethanolamine + H2O <=> Aldehyde + sn-Glycero-3-phosphoethanolamine (R03415, EC 3.3.2.2). Catalysed by alkenylglycerophosphocholine hydrolase: TMEM86A (102360281), 102366069.
  N6,N6,N6-Trimethyl-L-lysine <=> (3S)-3-Hydroxy-N6,N6,N6-trimethyl-L-lysine. N6,N6,N6-Trimethyl-L-lysine + 2-Oxoglutarate + Oxygen <=> (3S)-3-Hydroxy-N6,N6,N6-trimethyl-L-lysine + Succinate + CO2 (R03451, EC 1.14.11.8). Catalysed by trimethyllysine dioxygenase: TMLHE (102359408).
  1D-myo-Inositol 3,4,5,6-tetrakisphosphate <=> 1D-myo-Inositol 1,3,4,5,6-pentakisphosphate. ATP + 1D-myo-Inositol 3,4,5,6-tetrakisphosphate <=> ADP + 1D-myo-Inositol 1,3,4,5,6-pentakisphosphate (R03479, EC 2.7.1.134). Catalysed by inositol-1,3,4-trisphosphate 5/6-kinase / inositol-tetrakisphosphate 1-kinase: ITPK1A, 102366649.
  Phylloquinone <=> Vitamin K1 epoxide. Phylloquinone + Oxidized dithiothreitol + H2O <=> Vitamin K1 epoxide + Dithiothreitol (R03511, EC 1.17.4.4). Catalysed by vitamin-K-epoxide reductase (warfarin-sensitive): VKORC1L1 (102345266), 102357927.
  Vitamin K1 epoxide <=> Phylloquinol. Gla protein + Vitamin K1 epoxide + H2O <=> Gla protein precursor + Phylloquinol + CO2 + Oxygen (R05144, EC 4.1.1.90). Catalysed by vitamin K-dependent gamma-carboxylase: GGCX (102360484).
  2-Hydroxyglutarate <=> 2-Oxoglutarate. 2-Hydroxyglutarate + FAD <=> 2-Oxoglutarate + FADH2 (R03534, EC 1.1.99.2). Catalysed by 2-hydroxyglutarate dehydrogenase: L2HGDH (102364974).
  Carbamate <=> Carbamoyl phosphate. ATP + Carbamate <=> ADP + Carbamoyl phosphate (R01395, EC 6.3.5.5). Catalysed by carbamoyl-phosphate synthase / aspartate carbamoyltransferase / dihydroorotase: CAD.
  L-Selenocysteine <=> L-Alanine + Hydrogen selenide. L-Selenocysteine + Reduced acceptor <=> Hydrogen selenide + L-Alanine + Acceptor (R03599, EC 4.4.1.16). Catalysed by selenocysteine lyase: SCLY (102361716).
  Hydrogen selenide <=> Selenophosphoric acid. ATP + Hydrogen selenide + H2O <=> AMP + Selenophosphoric acid + Orthophosphate (R03595, EC 2.7.9.3). Catalysed by selenide, water dikinase: SEPHS3 (102350406), SEPHS1 (102363173).
  Selenophosphoric acid <=> L-Selenocysteinyl-tRNA(Sec). O-Phosphoseryl-tRNA(Sec) + Selenophosphoric acid + H2O <=> L-Selenocysteinyl-tRNA(Sec) + 2 Orthophosphate (R08224, EC 2.9.1.2). Catalysed by O-phospho-L-seryl-tRNASec:L-selenocysteinyl-tRNA synthase: SEPSECS (102364035).
  Linoleate <=> Phosphatidylcholine. Phosphatidylcholine + H2O <=> 1-Acyl-sn-glycero-3-phosphocholine + Linoleate (R07064, EC 3.1.1.4). Catalysed by secretory phospholipase A2: PLA2G1B, PROCA1, PLA2G12A, PLA2G3, PLA2G10, PLA2G12B, 106703488, 106705077; phospholipase B1, membrane-associated: PLB1, 106702515; cytosolic phospholipase A2: 102351206, PLA2G4A, PLA2G4F, 102360293.
  Glutaminyl-tRNA <=> L-Glutamine. ATP + L-Glutamine + tRNA(Gln) <=> AMP + Diphosphate + Glutaminyl-tRNA (R03652, EC 6.1.1.18). Catalysed by glutaminyl-tRNA synthetase: QARS1 (102351126).
  L-Dopachrome <=> 5,6-Dihydroxyindole-2-carboxylate (R03673, EC 5.3.3.12). Catalysed by dopachrome tautomerase: DCT (102360769).
  5,6-Dihydroxyindole-2-carboxylate <=> 5,6-Indolequinone-2-carboxylic acid. 2 5,6-Dihydroxyindole-2-carboxylate + Oxygen <=> 2 5,6-Indolequinone-2-carboxylic acid + 2 H2O (R08965, EC 1.14.18.-). Catalysed by tyrosinase-related protein 1: TYRP1 (102359571).
  5,6-Dihydroxyindole <=> Indole-5,6-quinone. 2 5,6-Dihydroxyindole + Oxygen <=> 2 Indole-5,6-quinone + 2 H2O (R04884, EC 1.14.18.1). Catalysed by tyrosinase: TYR.
  2-Dehydro-3-deoxy-L-fuconate <=> L-Fuconate. L-Fuconate <=> 2-Dehydro-3-deoxy-L-fuconate + H2O (R03688, EC 4.2.1.68). Catalysed by L-fuconate dehydratase: ENOSF1 (102348138).
  Aminoacetone <=> Methylglyoxal. Aminoacetone + H2O + Oxygen <=> Methylglyoxal + Ammonia + Hydrogen peroxide (R02529, EC 1.4.3.21, 1.4.3.4). Catalysed by monoamine oxidase: 102349352, MAOA, 102352327, SI:CH211-127I16.2; primary-amine oxidase: 102347278, 102366117, AOC3.
  Linoleoyl-CoA <=> gamma-Linolenoyl-CoA. Linoleoyl-CoA + 2 Ferrocytochrome b5 + Oxygen + 2 H+ <=> gamma-Linolenoyl-CoA + 2 Ferricytochrome b5 + 2 H2O (R03814, EC 1.14.19.3). Catalysed by acyl-CoA 6-desaturase (Delta-6 desaturase): FADS2 (102349949).
  Phylloquinone <=> Phylloquinol. Phylloquinone + NADH + H+ <=> Phylloquinol + NAD+ (R03816, EC 1.6.5.2). Catalysed by NAD(P)H dehydrogenase (quinone): NQO1.
  Tryparedoxin <=> Tryparedoxin disulfide. 2'-Deoxyribonucleoside diphosphate + Tryparedoxin disulfide + H2O <=> Ribonucleoside diphosphate + Tryparedoxin (R08363, EC 1.17.4.1). Catalysed by ribonucleoside-diphosphate reductase subunit M1: RRM1; ribonucleoside-diphosphate reductase subunit M2: RRM2.
  Protein lysine <=> Protein N6-methyl-L-lysine. Protein lysine + S-Adenosyl-L-methionine <=> Protein N6-methyl-L-lysine + S-Adenosyl-L-homocysteine (R03875, EC 2.1.1.354, 2.1.1.355, 2.1.1.356, 2.1.1.357, 2.1.1.359, 2.1.1.360, 2.1.1.361, 2.1.1.364, 2.1.1.367, 2.1.1.370, 2.1.1.371, 2.1.1.60). Catalysed by [histone H3]-lysine9 N-methyltransferase (ecotropic virus integration site 1 protein): MECOM (102358043); [histone H3]-lysine4 N-trimethyltransferase ASH1L: ASH1L (102367246); [histone H3]-lysine4 N-trimethyltransferase MLL1: KMT2A (102357046); [histone H3]-lysine4 N-trimethyltransferase MLL2: KMT2D (102354014); [histone H3]-lysine4 N-trimethyltransferase MLL3: KMT2CA (102347272); [histone H3]-lysine4 N-trimethyltransferase MLL5: KMT2E (102349988); [histone H3]-lysine9 N-trimethyltransferase SUV39H: SUV39H1B (102351913), SUV39H2 (102360554); [histone H3]-lysine9 N-trimethyltransferase EHMT: EHMT1 (102361297); [histone H3]-lysine4 N-trimethyltransferase SETD1: SETD1BA (102363172); [histone H3]-lysine36 N-trimethyltransferase: SETD2 (102359121); [histone H3]-lysine36 N-dimethyltransferase NSD2: NSD2 (102363237); [histone H3]-lysine4 N-dimethyltransferase / [histone H3]-lysine27 N-dimethyltransferase: NSD3 (102359965); [histone H3]-lysine4/36 N-trimethyltransferase SMYD: SMYD1B (102349685), SMYD2 (102354519), SMYD3 (102361515); [histone H3]-lysine79 N-trimethyltransferase: DOT1L (102351844); [histone H4]-lysine20 N-methyltransferase SETD8: KMT5AA (102355801); [histone H3]-lysine4 N-methyltransferase: SETD7 (102350182); [histone H3]-lysine9 N-trimethyltransferase PRDM2: PRDM2B (102359250); [histone H3]-lysine36 N-dimethyltransferase SETMAR: SETMAR (102366478); [histone H3]-lysine36 N-dimethyltransferase NSD1: NSD1B (102346523); [histone H3]-lysine27 N-trimethyltransferase EZH1: EZH1 (102364190); [histone H3]-lysine9 N-trimethyltransferase SETDB2: SETDB2 (102363588); calmodulin-lysine N-methyltransferase: CAMKMT (102350194); [histone H4]-lysine20 N-methyltransferase PRDM6: PRDM6 (102357740); [histone H3]-lysine4 N-trimethyltransferase PRDM7/9: 102357625; [histone H3]-lysine9 N-methyltransferase: PRDM16 (102363350).
  Protein N6-methyl-L-lysine <=> Protein N6,N6-dimethyl-L-lysine. S-Adenosyl-L-methionine + Protein N6-methyl-L-lysine <=> S-Adenosyl-L-homocysteine + Protein N6,N6-dimethyl-L-lysine (R04866, EC 2.1.1.354, 2.1.1.355, 2.1.1.356, 2.1.1.357, 2.1.1.359, 2.1.1.360, 2.1.1.362, 2.1.1.370, 2.1.1.371, 2.1.1.60). Catalysed by [histone H3]-lysine4 N-trimethyltransferase ASH1L: ASH1L; [histone H3]-lysine4 N-trimethyltransferase MLL1: KMT2A; [histone H3]-lysine4 N-trimethyltransferase MLL2: KMT2D; [histone H3]-lysine4 N-trimethyltransferase MLL3: KMT2CA; [histone H3]-lysine4 N-trimethyltransferase MLL5: KMT2E; [histone H3]-lysine9 N-trimethyltransferase SUV39H: SUV39H1B, SUV39H2; [histone H3]-lysine9 N-trimethyltransferase EHMT: EHMT1; [histone H3]-lysine4 N-trimethyltransferase SETD1: SETD1BA; [histone H3]-lysine36 N-trimethyltransferase: SETD2; [histone H3]-lysine36 N-dimethyltransferase NSD2: NSD2; [histone H3]-lysine4 N-dimethyltransferase / [histone H3]-lysine27 N-dimethyltransferase: NSD3; [histone H3]-lysine4/36 N-trimethyltransferase SMYD: SMYD1B, SMYD2, SMYD3; [histone H3]-lysine79 N-trimethyltransferase: DOT1L; [histone H4]-N-methyl-L-lysine20 N-methyltransferase: KMT5C (102357247), KMT5B (102357304); [histone H3]-lysine9 N-trimethyltransferase PRDM2: PRDM2B; [histone H3]-lysine36 N-dimethyltransferase SETMAR: SETMAR; [histone H3]-lysine36 N-dimethyltransferase NSD1: NSD1B; [histone H3]-lysine27 N-trimethyltransferase EZH1: EZH1; [histone H3]-lysine9 N-trimethyltransferase SETDB2: SETDB2; calmodulin-lysine N-methyltransferase: CAMKMT; [histone H3]-lysine4 N-trimethyltransferase PRDM7/9: 102357625.
  Protein N6,N6-dimethyl-L-lysine <=> Protein N6,N6,N6-trimethyl-L-lysine. S-Adenosyl-L-methionine + Protein N6,N6-dimethyl-L-lysine <=> S-Adenosyl-L-homocysteine + Protein N6,N6,N6-trimethyl-L-lysine (R04867, EC 2.1.1.354, 2.1.1.355, 2.1.1.356, 2.1.1.359, 2.1.1.360, 2.1.1.366, 2.1.1.60). Catalysed by [histone H3]-lysine4 N-trimethyltransferase ASH1L: ASH1L; [histone H3]-lysine4 N-trimethyltransferase MLL1: KMT2A; [histone H3]-lysine4 N-trimethyltransferase MLL2: KMT2D; [histone H3]-lysine4 N-trimethyltransferase MLL3: KMT2CA; [histone H3]-lysine4 N-trimethyltransferase MLL5: KMT2E; [histone H3]-lysine9 N-trimethyltransferase SUV39H: SUV39H1B, SUV39H2; [histone H3]-lysine9 N-trimethyltransferase EHMT: EHMT1; [histone H3]-N6,N6-dimethyl-lysine9 N-methyltransferase: SETDB1B (102356699); [histone H3]-lysine4 N-trimethyltransferase SETD1: SETD1BA; [histone H3]-lysine36 N-trimethyltransferase: SETD2; [histone H3]-lysine36 N-dimethyltransferase NSD2: NSD2; [histone H3]-lysine4 N-dimethyltransferase / [histone H3]-lysine27 N-dimethyltransferase: NSD3; [histone H3]-lysine4/36 N-trimethyltransferase SMYD: SMYD1B, SMYD2, SMYD3; [histone H3]-lysine79 N-trimethyltransferase: DOT1L; [histone H3]-lysine9 N-trimethyltransferase PRDM2: PRDM2B; [histone H3]-lysine36 N-dimethyltransferase NSD1: NSD1B; [histone H3]-lysine27 N-trimethyltransferase EZH1: EZH1; [histone H3]-lysine9 N-trimethyltransferase SETDB2: SETDB2; calmodulin-lysine N-methyltransferase: CAMKMT; [histone H3]-lysine4 N-trimethyltransferase PRDM7/9: 102357625.
  Glutaminyl-tRNA <=> L-Glutamyl-tRNA(Gln). Glutaminyl-tRNA + L-Glutamate + Orthophosphate + ADP <=> L-Glutamyl-tRNA(Gln) + L-Glutamine + ATP + H2O (R03905, EC 6.3.5.7). Catalysed by aspartyl-tRNA(Asn)/glutamyl-tRNA(Gln) amidotransferase subunit A: QRSL1 (102349645); aspartyl-tRNA(Asn)/glutamyl-tRNA(Gln) amidotransferase subunit B: GATB (102349729); aspartyl-tRNA(Asn)/glutamyl-tRNA(Gln) amidotransferase subunit C: GATC (102358184).
  Chondroitin <=> Dermatan (R04104, EC 5.1.3.19). Catalysed by chondroitin-glucuronate 5-epimerase: DSEL (102356704), DSE (102365874).
  3-Hydroxyisovaleryl-CoA <=> 3-Methylcrotonyl-CoA. 3-Hydroxyisovaleryl-CoA <=> 3-Methylcrotonyl-CoA + H2O (R04137, EC 4.2.1.17). Catalysed by enoyl-CoA hydratase: ECHS1; enoyl-CoA hydratase / 3-hydroxyacyl-CoA dehydrogenase / 3,2-trans-enoyl-CoA isomerase: EHHADH; enoyl-CoA hydratase / long-chain 3-hydroxyacyl-CoA dehydrogenase: HADHA.
  2-Acyl-1-alkyl-sn-glycero-3-phosphate <=> 1-Alkyl-2-acylglycerol. 2-Acyl-1-alkyl-sn-glycero-3-phosphate + H2O <=> 1-Alkyl-2-acylglycerol + Orthophosphate (R04162, EC 3.1.3.4). Catalysed by phospholipid phosphatase: PPAP2D, PLPP2A, PLPP1A, PLPP3.
  Globoside <=> alpha-D-Galactosyl-(1->4)-beta-D-galactosyl-(1->4)-beta-D-glucosyl-(1<->1)-ceramide. alpha-D-Galactosyl-(1->4)-beta-D-galactosyl-(1->4)-beta-D-glucosyl-(1<->1)-ceramide + N-Acetyl-D-galactosamine <=> Globoside + H2O (R04184, EC 3.2.1.52). Catalysed by hexosaminidase: HEXB.
  alpha-D-Galactosyl-(1->4)-beta-D-galactosyl-(1->4)-beta-D-glucosyl-(1<->1)-ceramide <=> Lactosylceramide. alpha-D-Galactosyl-(1->4)-beta-D-galactosyl-(1->4)-beta-D-glucosyl-(1<->1)-ceramide + H2O <=> D-Galactose + Lactosylceramide (R03618, EC 3.2.1.22). Catalysed by alpha-galactosidase: GLA.
  (2S,3S)-3-Hydroxy-2-methylbutanoyl-CoA <=> 2-Methylacetoacetyl-CoA. (2S,3S)-3-Hydroxy-2-methylbutanoyl-CoA + NAD+ <=> 2-Methylacetoacetyl-CoA + NADH + H+ (R04203, EC 1.1.1.178, 1.1.1.35). Catalysed by 3-hydroxyacyl-CoA dehydrogenase: HADH; enoyl-CoA hydratase / 3-hydroxyacyl-CoA dehydrogenase / 3,2-trans-enoyl-CoA isomerase: EHHADH; 3-hydroxyacyl-CoA dehydrogenase / 3-hydroxy-2-methylbutyryl-CoA dehydrogenase: HSD17B10 (102359593).
  (2S,3S)-3-Hydroxy-2-methylbutanoyl-CoA <=> 2-Methylbut-2-enoyl-CoA. (2S,3S)-3-Hydroxy-2-methylbutanoyl-CoA <=> 2-Methylbut-2-enoyl-CoA + H2O (R04204, EC 4.2.1.17). Catalysed by enoyl-CoA hydratase: ECHS1; enoyl-CoA hydratase / 3-hydroxyacyl-CoA dehydrogenase / 3,2-trans-enoyl-CoA isomerase: EHHADH; enoyl-CoA hydratase / long-chain 3-hydroxyacyl-CoA dehydrogenase: HADHA.
  2-Methylbut-2-enoyl-CoA <=> (S)-2-Methylbutanoyl-CoA. (S)-2-Methylbutanoyl-CoA + Acceptor <=> 2-Methylbut-2-enoyl-CoA + Reduced acceptor (R03172, EC 1.3.8.1, 1.3.8.5, 1.3.8.7). Catalysed by butyryl-CoA dehydrogenase: ACADS; acyl-CoA dehydrogenase: ACADM; short-chain 2-methylacyl-CoA dehydrogenase: ACADSB.
  2-Aminoethylphosphonate <=> CMP-2-aminoethylphosphonate. CTP + 2-Aminoethylphosphonate <=> Diphosphate + CMP-2-aminoethylphosphonate (R04247, EC 2.7.7.14). Catalysed by ethanolamine-phosphate cytidylyltransferase: PCYT2.
  CMP-2-aminoethylphosphonate <=> Diacylglyceryl-2-aminoethylphosphonate. CMP-2-aminoethylphosphonate + 1,2-Diacyl-sn-glycerol <=> CMP + Diacylglyceryl-2-aminoethylphosphonate (R04920, EC 2.7.8.1). Catalysed by ethanolaminephosphotransferase: 102347500, SELENOI; choline/ethanolamine phosphotransferase: CEPT1B.
  trans-3-Hydroxy-L-proline <=> 1-Pyrroline-2-carboxylate. trans-3-Hydroxy-L-proline <=> 1-Pyrroline-2-carboxylate + H2O (R04374, EC 4.2.1.77). Catalysed by trans-L-3-hydroxyproline dehydratase: L3HYPDH (102352794).
  1-(1-Alkenyl)-sn-glycero-3-phosphoethanolamine <=> O-1-Alk-1-enyl-2-acyl-sn-glycero-3-phosphoethanolamine. Acyl-CoA + 1-(1-Alkenyl)-sn-glycero-3-phosphoethanolamine <=> CoA + O-1-Alk-1-enyl-2-acyl-sn-glycero-3-phosphoethanolamine (R04413, EC 2.3.1.121). Catalysed by lysophospholipid acyltransferase: LPCAT4.
  O-1-Alk-1-enyl-2-acyl-sn-glycero-3-phosphoethanolamine <=> 1-Alkyl-2-acylglycerophosphoethanolamine. 1-Alkyl-2-acylglycerophosphoethanolamine + 2 Ferrocytochrome b5 + Oxygen + 2 H+ <=> O-1-Alk-1-enyl-2-acyl-sn-glycero-3-phosphoethanolamine + 2 Ferricytochrome b5 + 2 H2O (R04571, EC 1.14.19.77). Catalysed by plasmanylethanolamine desaturase: PEDS1A (102354153), PEDS1B (102358578).
  O-1-Alk-1-enyl-2-acyl-sn-glycero-3-phosphoethanolamine <=> 1-Alkenyl-2-acylglycerol. O-1-Alk-1-enyl-2-acyl-sn-glycero-3-phosphoethanolamine + CMP <=> 1-Alkenyl-2-acylglycerol + CDP-ethanolamine (R07384, EC 2.7.8.1). Catalysed by ethanolaminephosphotransferase: 102347500, SELENOI; choline/ethanolamine phosphotransferase: CEPT1B.
  O-1-Alk-1-enyl-2-acyl-sn-glycero-3-phosphoethanolamine <=> 2-Acyl-1-(1-alkenyl)-sn-glycero-3-phosphate. O-1-Alk-1-enyl-2-acyl-sn-glycero-3-phosphoethanolamine + H2O <=> 2-Acyl-1-(1-alkenyl)-sn-glycero-3-phosphate + Ethanolamine (R07385, EC 3.1.4.4). Catalysed by phospholipase D1/2: PLD2, PLD1; phospholipase D3/4: PLD4, PLD3, 102361756.
  Phosphatidylinositol-3,4,5-trisphosphate <=> 1-Phosphatidyl-D-myo-inositol 4,5-bisphosphate. Phosphatidylinositol-3,4,5-trisphosphate + H2O <=> 1-Phosphatidyl-D-myo-inositol 4,5-bisphosphate + Orthophosphate (R04513, EC 3.1.3.67). Catalysed by phosphatidylinositol-3,4,5-trisphosphate 3-phosphatase and dual-specificity protein phosphatase PTEN: PTENB.
  Phosphatidylinositol-3,4,5-trisphosphate <=> 1-Phosphatidyl-D-myo-inositol 4,5-bisphosphate. ATP + 1-Phosphatidyl-D-myo-inositol 4,5-bisphosphate <=> ADP + Phosphatidylinositol-3,4,5-trisphosphate (R04545, EC 2.7.1.153). Catalysed by phosphatidylinositol-4,5-bisphosphate 3-kinase catalytic subunit alpha/beta/delta: PIK3CA (102350948), 102351332, PIK3CD (102351622), PIK3CB (102359335); phosphatidylinositol-4,5-bisphosphate 3-kinase catalytic subunit gamma: PIK3CG (102353565), SI:RP71-17I16.5 (102362971).
  D-Galactosyl-N-acetyl-D-galactosaminyl-(N-acetylneuraminyl)-D-galactosyl-D-glucosylceramide <=> N-Acetyl-D-galactosaminyl-(N-acetylneuraminyl)-D-galactosyl-D-glucosylceramide. D-Galactosyl-N-acetyl-D-galactosaminyl-(N-acetylneuraminyl)-D-galactosyl-D-glucosylceramide + H2O <=> N-Acetyl-D-galactosaminyl-(N-acetylneuraminyl)-D-galactosyl-D-glucosylceramide + D-Galactose (R04633, EC 3.2.1.23). Catalysed by beta-galactosidase: GLB1.
  N-Acetyl-D-galactosaminyl-(N-acetylneuraminyl)-D-galactosyl-D-glucosylceramide <=> GM3. N-Acetyl-D-galactosaminyl-(N-acetylneuraminyl)-D-galactosyl-D-glucosylceramide + H2O <=> GM3 + N-Acetyl-D-galactosamine (R04586, EC 3.2.1.52). Catalysed by hexosaminidase: HEXB.
  GM3 <=> Lactosylceramide. Lactosylceramide + N-Acetylneuraminate <=> GM3 + H2O (R03491, EC 3.2.1.18). Catalysed by sialidase-1: NEU1; sialidase-2/3/4: 102361951, NEU2, NEU3.
  17alpha,21-Dihydroxy-5beta-pregnane-3,11,20-trione <=> Cortisone. 17alpha,21-Dihydroxy-5beta-pregnane-3,11,20-trione + NADP+ <=> Cortisone + NADPH + H+ (R02893, EC 1.3.1.3). Catalysed by 3-oxo-5-beta-steroid 4-dehydrogenase: AKR1D1.
  Dihydrocortisol <=> Cortisol. Dihydrocortisol + NADP+ <=> Cortisol + NADPH + H+ (R02841, EC 1.3.1.3). Catalysed by 3-oxo-5-beta-steroid 4-dehydrogenase: AKR1D1.
